One subsystem of Treponema_bryantii_NK4A124_[TrebryNK4A124_FD] (thh32/MiMiC2), a genome-scale metabolic model of Treponema bryantii NK4A124: 33 reactions and 4 genes.

- ATP + CoA + Butyrate => H+ + AMP + PPi + Butyryl-CoA in the cytosol. Butanoate:CoA ligase (AMP-forming) (EC 6.2.1.3), encoded by scaffold00008_129241_127694 or scaffold00009_130019_128418 or scaffold00009_126757_125171 or scaffold00018_18813_20252.
- ATP + CoA + Palmitate => H+ + AMP + PPi + Palmitoyl-CoA in the cytosol. Palmitate:CoA ligase (AMP-forming) (EC 6.2.1.3), encoded by scaffold00009_130019_128418 or scaffold00018_18813_20252.
- ATP + CoA + fa1 => AMP + PPi + fa1coa in the cytosol. FACOAL140(ISO) (EC 6.2.1.3), encoded by scaffold00009_130019_128418 or scaffold00018_18813_20252.
- ATP + CoA + fa4 => AMP + PPi + fa4coa in the cytosol. FACOAL150(anteiso) (EC 6.2.1.3), encoded by scaffold00009_130019_128418 or scaffold00018_18813_20252.
- ATP + CoA + fa3 => AMP + PPi + fa3coa in the cytosol. FACOAL150(ISO) (EC 6.2.1.3), encoded by scaffold00009_130019_128418 or scaffold00018_18813_20252.
- ATP + CoA + fa6 => AMP + PPi + fa6coa in the cytosol. FACOAL160(ISO) (EC 6.2.1.3), encoded by scaffold00009_130019_128418 or scaffold00018_18813_20252.
- ATP + CoA + fa12 => AMP + PPi + fa12coa in the cytosol. FACOAL170(anteiso) (EC 6.2.1.3), encoded by scaffold00009_130019_128418 or scaffold00018_18813_20252.
- ATP + CoA + fa11 => AMP + PPi + fa11coa in the cytosol. FACOAL170(ISO) (EC 6.2.1.3), encoded by scaffold00009_130019_128418 or scaffold00018_18813_20252.
- ATP + CoA + Myristic acid => H+ + AMP + PPi + Myristoyl-CoA in the cytosol. acyl-coenzyme A ligase (EC 6.2.1.3), encoded by scaffold00009_130019_128418 or scaffold00018_18813_20252.
- ATP [cytosol] + CoA [cytosol] + H+ [extracellular space] + Decanoate [extracellular space] => 2 H+ [cytosol] + AMP [cytosol] + PPi [cytosol] + Decanoyl-CoA [cytosol]. fatty-acid-CoA ligase (decanoate transport via vectoral Co-A coupling) (EC 6.2.1.3), encoded by scaffold00009_130019_128418 or scaffold00018_18813_20252.
- ATP [cytosol] + CoA [cytosol] + H+ [extracellular space] + ddca [extracellular space] => 2 H+ [cytosol] + AMP [cytosol] + PPi [cytosol] + Lauroyl-CoA [cytosol]. fatty-acid-CoA ligase (dodecanoate transport via vectoral Co-A coupling) (EC 6.2.1.3), encoded by scaffold00009_130019_128418 or scaffold00018_18813_20252.
- ATP [cytosol] + CoA [cytosol] + H+ [extracellular space] + Myristic acid [extracellular space] => 2 H+ [cytosol] + AMP [cytosol] + PPi [cytosol] + Myristoyl-CoA [cytosol]. fatty-acid-CoA ligase (tetradecanoate transport via vectoral Co-A coupling) (EC 6.2.1.3), encoded by scaffold00009_130019_128418 or scaffold00018_18813_20252.
- ATP [cytosol] + CoA [cytosol] + H+ [extracellular space] + tetradecenoate [extracellular space] => H+ [cytosol] + AMP [cytosol] + PPi [cytosol] + Tetradecenoyl-CoA [cytosol]. fatty-acid-CoA ligase (tetradecenoate transport via vectoral Co-A coupling) (EC 6.2.1.3), encoded by scaffold00009_130019_128418 or scaffold00018_18813_20252.
- ATP [cytosol] + CoA [cytosol] + H+ [extracellular space] + Palmitate [extracellular space] => 2 H+ [cytosol] + AMP [cytosol] + PPi [cytosol] + Palmitoyl-CoA [cytosol]. fatty-acid-CoA ligase (hexadecanoate transport via vectoral Co-A coupling) (EC 6.2.1.3), encoded by scaffold00009_130019_128418 or scaffold00018_18813_20252.
- ATP [cytosol] + CoA [cytosol] + H+ [extracellular space] + hexadecenoate [extracellular space] => H+ [cytosol] + AMP [cytosol] + PPi [cytosol] + Hexadecenoyl-CoA [cytosol]. fatty-acid-CoA ligase (hexadecenoate transport via vectoral Co-A coupling) (EC 6.2.1.3), encoded by scaffold00009_130019_128418 or scaffold00018_18813_20252.
- ATP [cytosol] + CoA [cytosol] + H+ [extracellular space] + ocdca [extracellular space] => 2 H+ [cytosol] + AMP [cytosol] + PPi [cytosol] + strcoa [cytosol]. fatty-acid-CoA ligase (octadecanoate transport via vectoral Co-A coupling) (EC 6.2.1.3), encoded by scaffold00009_130019_128418 or scaffold00018_18813_20252.
- ATP [cytosol] + CoA [cytosol] + H+ [extracellular space] + octadecenoate [extracellular space] => H+ [cytosol] + AMP [cytosol] + PPi [cytosol] + Octadecenoyl-CoA [cytosol]. fatty-acid-CoA ligase (octadecenoate transport via vectoral Co-A coupling) (EC 6.2.1.3), encoded by scaffold00009_130019_128418 or scaffold00018_18813_20252.
- ATP [cytosol] + CoA [cytosol] + H+ [extracellular space] + Hexanoate [extracellular space] => 2 H+ [cytosol] + AMP [cytosol] + PPi [cytosol] + Hexanoyl-CoA [cytosol]. fatty-acid-CoA ligase (hexanoate transport via vectoral Co-A coupling) (EC 6.2.1.3), encoded by scaffold00009_130019_128418 or scaffold00018_18813_20252.
- ATP [cytosol] + CoA [cytosol] + H+ [extracellular space] + octanoate [extracellular space] => 2 H+ [cytosol] + AMP [cytosol] + PPi [cytosol] + Octanoyl-CoA [cytosol]. fatty-acid-CoA ligase (octanoate transport via vectoral Co-A coupling) (EC 6.2.1.3), encoded by scaffold00009_130019_128418 or scaffold00018_18813_20252.
- ATP + CoA + octanoate => H+ + AMP + PPi + Octanoyl-CoA in the cytosol. octanoyl-CoA ligase (EC 6.2.1.3), encoded by scaffold00009_130019_128418 or scaffold00018_18813_20252.
- ATP + CoA + octadecynoate => AMP + PPi + Octadecynoyl-CoA in the cytosol. fatty-acid--CoA ligase (octadecynoate) (EC 6.2.1.3), encoded by scaffold00009_130019_128418 or scaffold00018_18813_20252.
- ATP + CoA + ocdca => H+ + AMP + PPi + strcoa in the cytosol. acyl-coenzyme A ligase (EC 6.2.1.3), encoded by scaffold00009_130019_128418 or scaffold00018_18813_20252.
- ATP + CoA + ddca => H+ + AMP + PPi + Lauroyl-CoA in the cytosol. acyl-coenzyme A ligase (EC 6.2.1.3), encoded by scaffold00009_130019_128418 or scaffold00018_18813_20252.
- ATP + CoA + Decanoate => H+ + AMP + PPi + Decanoyl-CoA in the cytosol. fatty-acid--CoA ligase (decanoate), peroxisomal (EC 6.2.1.3), encoded by scaffold00009_130019_128418 or scaffold00018_18813_20252.
- ATP + CoA + Fatty acid (Iso-C16:1) <=> H+ + AMP + PPi + Iso-C16:1 CoA in the cytosol. fatty-acid--CoA ligase (Iso-C16:1) (EC 6.2.1.3), encoded by scaffold00009_130019_128418 or scaffold00018_18813_20252.
- ATP + CoA + Fatty acid (Anteiso-C17:1) <=> H+ + AMP + PPi + Anteiso-C17:1 CoA in the cytosol. fatty-acid--CoA ligase (anteiso-C17:1) (EC 6.2.1.3), encoded by scaffold00009_130019_128418 or scaffold00018_18813_20252.
- ATP + CoA + Fatty acid (Iso-C17:1) <=> H+ + AMP + PPi + Iso-C17:1 CoA in the cytosol. fatty-acid--CoA ligase (Iso-C17:1) (EC 6.2.1.3), encoded by scaffold00009_130019_128418 or scaffold00018_18813_20252.
- ATP + CoA + fa1 => AMP + PPi + Iso-C14:0 CoA in the cytosol. fatty-acid--CoA ligase (Iso-C14:0) (EC 6.2.1.3), encoded by scaffold00009_130019_128418 or scaffold00018_18813_20252.
- ATP + CoA + fa4 => AMP + PPi + Anteiso-C15:0 CoA in the cytosol. fatty-acid--CoA ligase (anteiso-C15:0) (EC 6.2.1.3), encoded by scaffold00009_130019_128418 or scaffold00018_18813_20252.
- ATP + CoA + fa3 => AMP + PPi + Iso-C15:0 CoA in the cytosol. fatty-acid--CoA ligase (Iso-C15:0) (EC 6.2.1.3), encoded by scaffold00009_130019_128418 or scaffold00018_18813_20252.
- ATP + CoA + fa6 => AMP + PPi + Iso-C16:0 CoA in the cytosol. fatty-acid--CoA ligase (Iso-C16:0) (EC 6.2.1.3), encoded by scaffold00009_130019_128418 or scaffold00018_18813_20252.
- ATP + CoA + fa11 => AMP + PPi + Iso-C17:0 CoA in the cytosol. fatty-acid--CoA ligase (Iso-C17:0) (EC 6.2.1.3), encoded by scaffold00009_130019_128418 or scaffold00018_18813_20252.
- ATP + CoA + Oleate => H+ + AMP + PPi + cis-octadec-9-enoyl-coa in the cytosol. acyl coa transferase (c18:1(c9)) (EC 6.2.1.3), encoded by scaffold00009_130019_128418 or scaffold00018_18813_20252.

Genes: scaffold00008_129241_127694, scaffold00009_130019_128418, scaffold00009_126757_125171, scaffold00018_18813_20252

Subsystem: 6-gingerol analog biosynthesis (engineered)